A KEGG organism pathway
Organism: Pseudomonas aeruginosa UCBPP-PA14 (Prokaryotes > Bacteria > other Gammaproteobacteria > Pseudomonas)
The steps and any description are KEGG's general ones. This genome's genes are matched to them by orthology.

[Reaction sequence 1]
1) L-Leucine <=> 4-Methyl-2-oxopentanoate. L-Leucine + 2-Oxoglutarate <=> 4-Methyl-2-oxopentanoate + L-Glutamate (R01090, EC 2.6.1.42). Catalysed by branched-chain amino acid aminotransferase: ilvE (PA14_66260).
2) 4-Methyl-2-oxopentanoate + Enzyme N6-(lipoyl)lysine => [Dihydrolipoyllysine-residue (2-methylpropanoyl)transferase] S-(3-methylbutanoyl)dihydrolipoyllysine. 4-Methyl-2-oxopentanoate + Thiamin diphosphate <=> 3-Methyl-1-hydroxybutyl-ThPP + CO2 (R07601, EC 1.2.4.4). Catalysed by 2-oxoisovalerate dehydrogenase E1 component subunit alpha: bkdA1 (PA14_35530), PA14_19900; 2-oxoisovalerate dehydrogenase E1 component subunit beta: bkdA2 (PA14_35520), pdhB (PA14_19910). Then: 3-Methyl-1-hydroxybutyl-ThPP + Enzyme N6-(lipoyl)lysine <=> [Dihydrolipoyllysine-residue (2-methylpropanoyl)transferase] S-(3-methylbutanoyl)dihydrolipoyllysine + Thiamin diphosphate (R07602, EC 1.2.4.4). Catalysed by 2-oxoisovalerate dehydrogenase E1 component subunit alpha: bkdA1, PA14_19900; 2-oxoisovalerate dehydrogenase E1 component subunit beta: bkdA2, pdhB.
3) [Dihydrolipoyllysine-residue (2-methylpropanoyl)transferase] S-(3-methylbutanoyl)dihydrolipoyllysine => 3-Methylbutanoyl-CoA + Enzyme N6-(dihydrolipoyl)lysine. 3-Methylbutanoyl-CoA + Enzyme N6-(dihydrolipoyl)lysine <=> CoA + [Dihydrolipoyllysine-residue (2-methylpropanoyl)transferase] S-(3-methylbutanoyl)dihydrolipoyllysine (R04097, EC 2.3.1.168). Catalysed by 2-oxoisovalerate dehydrogenase E2 component (dihydrolipoyl transacylase): bkdB (PA14_35500), PA14_19920.
4) Enzyme N6-(dihydrolipoyl)lysine => Enzyme N6-(lipoyl)lysine. Enzyme N6-(dihydrolipoyl)lysine + NAD+ <=> Enzyme N6-(lipoyl)lysine + NADH + H+ (R07618, EC 1.8.1.4). Catalysed by dihydrolipoyl dehydrogenase: lpd3 (PA14_63850), lpdG (PA14_43970), lpdV (PA14_35490).
5) From the product of step 3: 3-Methylbutanoyl-CoA => 3-Methylcrotonyl-CoA. 3-Methylbutanoyl-CoA + FAD <=> 3-Methylcrotonyl-CoA + FADH2 (R04095, EC 1.3.8.4, 1.3.8.7). Catalysed by acyl-CoA dehydrogenase: PA14_35970, PA14_31580, PA14_44590, PA14_52900, PA14_66040, PA14_65820; isovaleryl-CoA dehydrogenase: gnyD (PA14_38440).
6) 3-Methylcrotonyl-CoA => 3-Methylglutaconyl-CoA. ATP + 3-Methylcrotonyl-CoA + HCO3- <=> ADP + Orthophosphate + 3-Methylglutaconyl-CoA (R04138, EC 6.4.1.4). Catalysed by 3-methylcrotonyl-CoA carboxylase alpha subunit: gnyA (PA14_38480); 3-methylcrotonyl-CoA carboxylase beta subunit: gnyB (PA14_38460).
7) 3-Methylglutaconyl-CoA <=> (S)-3-Hydroxy-3-methylglutaryl-CoA. (S)-3-Hydroxy-3-methylglutaryl-CoA <=> 3-Methylglutaconyl-CoA + H2O (R02085, EC 4.2.1.18). Catalysed by methylglutaconyl-CoA hydratase: gnyH (PA14_38470).
8) (S)-3-Hydroxy-3-methylglutaryl-CoA => Acetoacetate. (S)-3-Hydroxy-3-methylglutaryl-CoA <=> Acetyl-CoA + Acetoacetate (R01360, EC 4.1.3.4). Catalysed by hydroxymethylglutaryl-CoA lyase: gnyL (PA14_38490).

[Further reactions]
L-Leucine <=> 4-Methyl-2-oxopentanoate. L-Leucine + H2O + NAD+ <=> 4-Methyl-2-oxopentanoate + Ammonia + NADH + H+ (R01088, EC 1.4.1.9). Catalysed by leucine dehydrogenase: ldh (PA14_19870).
3-Methyl-2-oxobutanoic acid + Thiamin diphosphate => 2-Methyl-1-hydroxypropyl-ThPP. 3-Methyl-2-oxobutanoic acid + Thiamin diphosphate <=> 2-Methyl-1-hydroxypropyl-ThPP + CO2 (R07599, EC 1.2.4.4). Catalysed by 2-oxoisovalerate dehydrogenase E1 component subunit alpha: bkdA1, PA14_19900; 2-oxoisovalerate dehydrogenase E1 component subunit beta: bkdA2, pdhB.
2-Methyl-1-hydroxypropyl-ThPP + Enzyme N6-(lipoyl)lysine <=> [Dihydrolipoyllysine-residue (2-methylpropanoyl)transferase] S-(2-methylpropanoyl)dihydrolipoyllysine + Thiamin diphosphate (R07600, EC 1.2.4.4). Catalysed by 2-oxoisovalerate dehydrogenase E1 component subunit alpha: bkdA1, PA14_19900; 2-oxoisovalerate dehydrogenase E1 component subunit beta: bkdA2, pdhB.
(S)-3-Methyl-2-oxopentanoic acid + Thiamin diphosphate => 2-Methyl-1-hydroxybutyl-ThPP. (S)-3-Methyl-2-oxopentanoic acid + Thiamin diphosphate <=> 2-Methyl-1-hydroxybutyl-ThPP + CO2 (R07603, EC 1.2.4.4). Catalysed by 2-oxoisovalerate dehydrogenase E1 component subunit alpha: bkdA1, PA14_19900; 2-oxoisovalerate dehydrogenase E1 component subunit beta: bkdA2, pdhB.
Enzyme N6-(lipoyl)lysine + 2-Methyl-1-hydroxybutyl-ThPP => [Dihydrolipoyllysine-residue (2-methylpropanoyl)transferase] S-(2-methylbutanoyl)dihydrolipoyllysine + Thiamin diphosphate. 2-Methyl-1-hydroxybutyl-ThPP + Enzyme N6-(lipoyl)lysine <=> [Dihydrolipoyllysine-residue (2-methylpropanoyl)transferase] S-(2-methylbutanoyl)dihydrolipoyllysine + Thiamin diphosphate (R07604, EC 1.2.4.4). Catalysed by 2-oxoisovalerate dehydrogenase E1 component subunit alpha: bkdA1, PA14_19900; 2-oxoisovalerate dehydrogenase E1 component subunit beta: bkdA2, pdhB.
[Dihydrolipoyllysine-residue (2-methylpropanoyl)transferase] S-(2-methylbutanoyl)dihydrolipoyllysine => (S)-2-Methylbutanoyl-CoA + Enzyme N6-(dihydrolipoyl)lysine. (S)-2-Methylbutanoyl-CoA + Enzyme N6-(dihydrolipoyl)lysine <=> CoA + [Dihydrolipoyllysine-residue (2-methylpropanoyl)transferase] S-(2-methylbutanoyl)dihydrolipoyllysine (R03174, EC 2.3.1.168). Catalysed by 2-oxoisovalerate dehydrogenase E2 component (dihydrolipoyl transacylase): bkdB, PA14_19920.
(S)-2-Methylbutanoyl-CoA => 2-Methylbut-2-enoyl-CoA. (S)-2-Methylbutanoyl-CoA + Acceptor <=> 2-Methylbut-2-enoyl-CoA + Reduced acceptor (R03172, EC 1.3.8.1, 1.3.8.7). Catalysed by butyryl-CoA dehydrogenase: acdA (PA14_31540); acyl-CoA dehydrogenase: PA14_35970, PA14_31580, PA14_44590, PA14_52900, PA14_66040, PA14_65820.
2-Methylbut-2-enoyl-CoA => (2S,3S)-3-Hydroxy-2-methylbutanoyl-CoA. (2S,3S)-3-Hydroxy-2-methylbutanoyl-CoA <=> 2-Methylbut-2-enoyl-CoA + H2O (R04204, EC 4.2.1.17). Catalysed by enoyl-CoA hydratase: PA14_43440, fadB (PA14_17850); 3-hydroxyacyl-CoA dehydrogenase / enoyl-CoA hydratase / 3-hydroxybutyryl-CoA epimerase: fadB (PA14_42080); 3-hydroxyacyl-CoA dehydrogenase / enoyl-CoA hydratase / 3-hydroxybutyryl-CoA epimerase / enoyl-CoA isomerase: foaA (PA14_25080).
(2S,3S)-3-Hydroxy-2-methylbutanoyl-CoA <=> 2-Methylacetoacetyl-CoA. (2S,3S)-3-Hydroxy-2-methylbutanoyl-CoA + NAD+ <=> 2-Methylacetoacetyl-CoA + NADH + H+ (R04203, EC 1.1.1.35). Catalysed by 3-hydroxyacyl-CoA dehydrogenase / enoyl-CoA hydratase / 3-hydroxybutyryl-CoA epimerase: fadB; 3-hydroxyacyl-CoA dehydrogenase / enoyl-CoA hydratase / 3-hydroxybutyryl-CoA epimerase / enoyl-CoA isomerase: foaA.
2-Methylacetoacetyl-CoA => Propanoyl-CoA + Acetyl-CoA. Propanoyl-CoA + Acetyl-CoA <=> CoA + 2-Methylacetoacetyl-CoA (R00927, EC 2.3.1.16). Catalysed by acetyl-CoA acyltransferase: phaA (PA14_26010), foaB (PA14_25090), PA14_19430.
Acetyl-CoA <=> Acetoacetyl-CoA. 2 Acetyl-CoA <=> CoA + Acetoacetyl-CoA (R00238, EC 2.3.1.16, 2.3.1.9). Catalysed by acetyl-CoA C-acetyltransferase: atoB (PA14_38630), PA14_42090, PA14_13090, PA14_31530, yfcY (PA14_63250); acetyl-CoA acyltransferase: phaA, foaB, PA14_19430.
[Dihydrolipoyllysine-residue (2-methylpropanoyl)transferase] S-(2-methylpropanoyl)dihydrolipoyllysine => 2-Methylpropanoyl-CoA + Enzyme N6-(dihydrolipoyl)lysine. 2-Methylpropanoyl-CoA + Enzyme N6-(dihydrolipoyl)lysine <=> CoA + [Dihydrolipoyllysine-residue (2-methylpropanoyl)transferase] S-(2-methylpropanoyl)dihydrolipoyllysine (R02662, EC 2.3.1.168). Catalysed by 2-oxoisovalerate dehydrogenase E2 component (dihydrolipoyl transacylase): bkdB, PA14_19920.
2-Methylpropanoyl-CoA => 2-Methylprop-2-enoyl-CoA. 2-Methylpropanoyl-CoA + Acceptor <=> 2-Methylprop-2-enoyl-CoA + Reduced acceptor (R02661, EC 1.3.8.1, 1.3.8.7). Catalysed by butyryl-CoA dehydrogenase: acdA; acyl-CoA dehydrogenase: PA14_35970, PA14_31580, PA14_44590, PA14_52900, PA14_66040, PA14_65820.
2-Methylprop-2-enoyl-CoA => (S)-3-Hydroxyisobutyryl-CoA. 2-Methylprop-2-enoyl-CoA + H2O <=> (S)-3-Hydroxyisobutyryl-CoA (R04224, EC 4.2.1.17). Catalysed by enoyl-CoA hydratase: PA14_43440, fadB; 3-hydroxyacyl-CoA dehydrogenase / enoyl-CoA hydratase / 3-hydroxybutyryl-CoA epimerase: fadB; 3-hydroxyacyl-CoA dehydrogenase / enoyl-CoA hydratase / 3-hydroxybutyryl-CoA epimerase / enoyl-CoA isomerase: foaA.
(S)-3-Hydroxyisobutyrate <=> (S)-Methylmalonate semialdehyde. (S)-3-Hydroxyisobutyrate + NAD+ <=> (S)-Methylmalonate semialdehyde + NADH + H+ (R05066, EC 1.1.1.31). Catalysed by 3-hydroxyisobutyrate dehydrogenase: mmsB (PA14_18140).
(S)-Methylmalonate semialdehyde => Methylmalonate. (S)-Methylmalonate semialdehyde + NAD+ + H2O <=> Methylmalonate + NADH + H+ (R03869, EC 1.2.1.3). Catalysed by aldehyde dehydrogenase (NAD+): pchA (PA14_64740).
3-Methylcrotonyl-CoA <=> 3-Hydroxyisovaleryl-CoA. 3-Hydroxyisovaleryl-CoA <=> 3-Methylcrotonyl-CoA + H2O (R04137, EC 4.2.1.17). Catalysed by enoyl-CoA hydratase: PA14_43440, fadB; 3-hydroxyacyl-CoA dehydrogenase / enoyl-CoA hydratase / 3-hydroxybutyryl-CoA epimerase: fadB; 3-hydroxyacyl-CoA dehydrogenase / enoyl-CoA hydratase / 3-hydroxybutyryl-CoA epimerase / enoyl-CoA isomerase: foaA.
Acetoacetate <=> Acetoacetyl-CoA. Succinyl-CoA + Acetoacetate <=> Succinate + Acetoacetyl-CoA (R00410, EC 2.8.3.5). Catalysed by 3-oxoacid CoA-transferase subunit A: scoA (PA14_38660); 3-oxoacid CoA-transferase subunit B: scoB (PA14_38640).
Acetoacetate => Acetoacetyl-CoA. ATP + Acetoacetate + CoA <=> AMP + Diphosphate + Acetoacetyl-CoA (R01357, EC 6.2.1.16). Catalysed by acetoacetyl-CoA synthetase: acsA (PA14_38690).
L-Valine <=> 3-Methyl-2-oxobutanoic acid. L-Valine + 2-Oxoglutarate <=> 3-Methyl-2-oxobutanoic acid + L-Glutamate (R01214, EC 2.6.1.42). Catalysed by branched-chain amino acid aminotransferase: ilvE.
L-Valine <=> 3-Methyl-2-oxobutanoic acid. L-Valine + H2O + NAD+ <=> 3-Methyl-2-oxobutanoic acid + Ammonia + NADH + H+ (R01434, EC 1.4.1.9). Catalysed by leucine dehydrogenase: ldh.
2-Methyl-3-oxopropanoate => Propanoyl-CoA. 2-Methyl-3-oxopropanoate + CoA + NAD+ <=> Propanoyl-CoA + CO2 + NADH + H+ (R00922, EC 1.2.1.27). Catalysed by malonate-semialdehyde dehydrogenase (acetylating) / methylmalonate-semialdehyde dehydrogenase: mmsA (PA14_01600), PA14_54620, mmsA (PA14_18120).
L-Isoleucine <=> (S)-3-Methyl-2-oxopentanoic acid. L-Isoleucine + 2-Oxoglutarate <=> (S)-3-Methyl-2-oxopentanoic acid + L-Glutamate (R02199, EC 2.6.1.42). Catalysed by branched-chain amino acid aminotransferase: ilvE.
L-3-Aminoisobutanoate <=> (S)-Methylmalonate semialdehyde. L-Alanine + (S)-Methylmalonate semialdehyde <=> Pyruvate + L-3-Aminoisobutanoate (R04187, EC 2.6.1.18). Catalysed by beta-alanine--pyruvate transaminase: bioA (PA14_70160), aptA (PA14_01620).

The pathway described above: Valine, leucine and isoleucine degradation - Pseudomonas aeruginosa UCBPP-PA14
KEGG pathway pau00280
Class: Metabolism > Amino acid metabolism

[Modules complete in this genome]
Leucine degradation, leucine => acetoacetate + acetyl-CoA (M00036)
